AGORA2 Yersinia pseudotuberculosis YPIII: Reactions with no subsystem
Organism: Yersinia pseudotuberculosis YPIII
30 reactions and 10 genes.

1. ATP synthase (four protons for one ATP), periplasmatic
   ADP [cytosol] + 4 H+ [periplasm] + phosphate [cytosol] -> ATP [cytosol] + H2O [cytosol] + 3 H+ [cytosol]

2. cytochrome oxidase bd (ubiquinol-8: 2 protons), periplasmatic
   2 H+ [cytosol] + 0.5 O2 [cytosol] + Ubiquinol-8 [cytosol] -> H2O [cytosol] + 2 H+ [periplasm] + Ubiquinone-8 [cytosol]

3. formate dehydrogenase (quinone-8: 2 protons), periplasmatic
   Formate [cytosol] + 3 H+ [cytosol] + Ubiquinone-8 [cytosol] -> CO2 [cytosol] + 2 H+ [periplasm] + Ubiquinol-8 [cytosol]

4. FMNH2-dependent monooxygenase, EC 1.14.14.5
   Reduced FMN + Isethionic acid + O2 -> FMN + glycolaldehyde + H2O + H+ + Sulfite  (cytosol)
   Genes: g.1842.peg.3010

5. FMNH2-dependent monooxygenase (methanesulfonate), EC 1.14.14.34, 1.14.14.5, 1.14.14.
   Reduced FMN + methanesulfonate + O2 -> formaldehyde + FMN + H2O + H+ + Sulfite  (cytosol)
   Genes: g.1842.peg.3010

6. FMNH2-dependent monooxygenase (ethanesulfonate)
   ethanesulfonate + Reduced FMN + O2 -> Acetaldehyde + FMN + H2O + H+ + Sulfite  (cytosol)
   Genes: g.1842.peg.3010

7. FMNH2-dependent monooxygenase (butanesulfonate), EC 1.14.14.5
   butanesulfonate + Reduced FMN + O2 -> Butanal + FMN + H2O + H+ + Sulfite  (cytosol)
   Genes: g.1842.peg.3010

8. FMN-dependent monooxygenase (hexanesulfonate)
   Reduced FMN + hexanesulfonate + O2 -> FMN + H2O + H+ + hexanal + Sulfite  (cytosol)
   Genes: g.1842.peg.3010

9. FMNH2-dependent monooxygenase (sulfoacetate)
   Reduced FMN + O2 + sulfoacetate -> FMN + glyoxylate + H2O + H+ + Sulfite  (cytosol)
   Genes: g.1842.peg.3010

10. Fe2 NAD oxidoreductase
   2 Fe2+ + H+ + NAD+ <-> 2 Fe3+ + NADH  (cytosol)
   Genes: g.1842.peg.470

11. biomass327
   0.0030965 10-Formyltetrahydrofolate + 0.0030965 2-Demethylmenaquinone 8 + 0.0030965 5-Methyltetrahydrofolate + 0.0030965 acyl carrier protein + 0.025011 Peptidoglycan polymer (n subunits) + 0.0030965 Adenosylcobalamin + 0.42793 L-alanine + 0.0030965 S-Adenosyl-L-methionine + 0.2467 L-arginine + 0.20083 L-asparagine + 0.20083 L-aspartate + 40.1102 ATP + 0.0030965 calcium(2+) + 0.0030965 Chloride + 0.010648 cardiolipin (tetraoctadecanoyl, n-C18:0) + 0.010648 cardiolipin (14-methyl-hexadecanoyl, anteiso-C17) + 0.010648 cardiolipin (15-methyl-hexadecanoyl, iso-C17) + 0.0030965 CoA + 0.0030965 Co2+ + 0.025011 core oligosaccharide lipid A + 0.084104 CTP + 0.0030965 Cu2+ + 0.076146 L-cysteine + 0.016812 dATP + 0.01523 dCTP + 0.01523 dGTP + DNA replication + 0.02504 dTDP-L-rhamnose + 0.016812 dTTP + 0.0030965 FAD + 0.0030965 Fe2+ + 0.0030965 Fe3+ + 0.21909 L-glutamine + 0.21909 L-glutamate + 0.50987 Glycine + 0.0030965 Reduced glutathione + 0.13541 GTP + 35.5403 H2O + 0.079264 L-histidine + 0.2418 L-isoleucine + 0.0030965 potassium + 0.02504 KDO(2)-lipid IV(A) with laurate + 0.37539 L-leucine + 0.28544 L-lysine + 0.1278 L-methionine + 0.0030965 magnesium + 0.0030965 Mn2+ + 0.0030965 Menaquinone 8 + 0.0030965 NAD+ + 0.0030965 NADP+ + 0.010648 phosphatidylethanolamine (dioctadecanoyl, n-C18:0) + 0.010648 Phosphatidylethanolamine (14-methyl-hexadecanoyl, anteiso-C17) + 0.010648 Phosphatidylethanolamine (15-methyl-hexadecanoyl, iso-C17) + 0.010648 Phosphatidylglycerol (dioctadecanoyl, n-C18:0) + 0.010648 Phosphatidylglycerol (14-methyl-hexadecanoyl, anteiso-C17) + 0.010648 Phosphatidylglycerol (15-methyl-hexadecanoyl, iso-C17) + 0.15452 L-phenylalanine + 0.0030965 Protoheme + 0.18435 L-proline + Protein biosynthesis + 0.0030965 Putrescine + 0.0030965 Pyridoxal 5-phosphate + 0.0030965 Ubiquinone-8 + 0.0030965 Riboflavin + RNA transcription + 0.17946 L-serine + 0.0030965 Siroheme + 0.0030965 sulfate + 0.0030965 Spermidine + 0.0030965 5,6,7,8-Tetrahydrofolate + 0.0030965 Thiamine diphosphate + 0.21107 L-threonine + 0.047202 L-tryptophan + 0.12068 L-tyrosine + 0.025011 Undecaprenyl diphosphate + 0.090832 UTP + 0.35223 L-valine + 0.0030965 Zinc -> 0.025011 Peptidoglycan polymer (n-1 subunits) + 40 ADP + 0.0030965 apoprotein + Produced biomass + 0.0030965 Cobinamide + 0.0030965 5,6-Dimethylbenzimidazole + 40 H+ + 39.9969 phosphate + 0.4846 Diphosphate  (cytosol)

12. flavin reductase (NAD), EC 1.5.1.36, 1.5.1.41
   H+ + NADH + Riboflavin -> NAD+ + Reduced riboflavin  (cytosol)
   Genes: g.1842.peg.2678

13. frdo, EC 1.18.1.2
   Reduced ferredoxin + NADP+ -> Oxidized ferredoxin + H+ + NADPH  (cytosol)
   Genes: g.1842.peg.3508

14. hydrogenase (ubiquinone-8: 2 protons), periplasmatic
   Hydrogen [cytosol] + 2 H+ [cytosol] + Ubiquinone-8 [cytosol] -> 2 H+ [periplasm] + Ubiquinol-8 [cytosol]

15. NADH dehydrogenase (ubiquinone-8 ), EC 1.6.5.3
   H+ + NADH + Ubiquinone-8 -> NAD+ + Ubiquinol-8  (cytosol)
   Genes: g.1842.peg.884

16. NADH dehydrogenase (ubiquinone-8 & 3.5 protons), periplasmatic
   4.5 H+ [cytosol] + NADH [cytosol] + Ubiquinone-8 [cytosol] -> 3.5 H+ [periplasm] + NAD+ [cytosol] + Ubiquinol-8 [cytosol]

17. Respiratory nitrate reductase, periplasmic (Ubiquinol), periplasmatic
   Nitrate [periplasm] + Ubiquinol-8 [cytosol] -> H2O [periplasm] + Nitrite [periplasm] + Ubiquinone-8 [cytosol]

18. nitrite Reductase (NADH), EC 1.7.1.15
   5 H+ + 3 NADH + Nitrite -> 2 H2O + 3 NAD+ + Ammonium  (cytosol)
   Genes: 502800.6.252_50.peg

19. Nitrite reductase (NADP), EC 1.7.1.4
   5 H+ + 3 NADPH + Nitrite -> 2 H2O + 3 NADP+ + Ammonium  (cytosol)
   Genes: 502800.6.252_50.peg

20. Cytochrome oxidase, proton pump (Menaquinol), periplasmatic
   4 H+ [cytosol] + Menaquinol 8 [cytosol] + 0.5 O2 [cytosol] -> H2O [cytosol] + 4 H+ [periplasm] + Menaquinone 8 [cytosol]

21. NADH dehydrogenase (menaquinone-8 & 0 protons), EC 1.6.5.3
   H+ + Menaquinone 8 + NADH -> Menaquinol 8 + NAD+  (cytosol)
   Genes: g.1842.peg.884

22. cytochrome oxidase bd (menaquinol-8: 2 protons), periplasmatic
   2 H+ [cytosol] + Menaquinol 8 [cytosol] + 0.5 O2 [cytosol] -> H2O [cytosol] + 2 H+ [periplasm] + Menaquinone 8 [cytosol]

23. Dimethyl sulfoxide reductase (Menaquinol 8), EC 1.8.5.3
   Dimethyl sulfoxide + Menaquinol 8 -> Dimethyl sulfide + H2O + Menaquinone 8  (cytosol)
   Genes: unknown gene and (g.1842.peg.2780 or g.1842.peg.443) and (g.1842.peg.2542 or g.1842.peg.82)

24. Dimethyl sulfoxide reductase (Menaquinol), periplasmatic
   Dimethyl sulfoxide [periplasm] + Menaquinol 8 [cytosol] -> Dimethyl sulfide [periplasm] + H2O [periplasm] + Menaquinone 8 [cytosol]

25. Respiratory nitrate reductase, periplasmic (Menaquinol), periplasmatic
   Menaquinol 8 [cytosol] + Nitrate [periplasm] -> H2O [periplasm] + Menaquinone 8 [cytosol] + Nitrite [periplasm]

26. Trimethylamine N-oxide reductase (menaquinol 8), EC 1.6.6.9
   H+ + Menaquinol 8 + Trimethylamine N-oxide -> H2O + Menaquinone 8 + trimethylamine  (cytosol)
   Genes: (g.1842.peg.2542 or g.1842.peg.82) and (g.1842.peg.443 or g.1842.peg.2780) and unknown gene

27. Dimethyl sulfoxide reductase (Demethylmenaquinol 8), EC 1.8.5.3
   2-Demethylmenaquinol 8 + Dimethyl sulfoxide -> 2-Demethylmenaquinone 8 + Dimethyl sulfide + H2O  (cytosol)
   Genes: (g.1842.peg.2542 or g.1842.peg.82) and unknown gene and (g.1842.peg.2780 or g.1842.peg.443)

28. NADH dehydrogenase (demethylmenaquinone-8 & 0 protons), EC 1.6.5.3
   2-Demethylmenaquinone 8 + H+ + NADH -> 2-Demethylmenaquinol 8 + NAD+  (cytosol)
   Genes: g.1842.peg.884

29. Dimethyl sulfoxide reductase (2-demethylmenaquinone), periplasmatic
   2-Demethylmenaquinol 8 [cytosol] + Dimethyl sulfoxide [periplasm] -> 2-Demethylmenaquinone 8 [cytosol] + Dimethyl sulfide [periplasm] + H2O [periplasm]

30. Trimethylamine N-oxide reductase (demethylmenaquinol 8), EC 1.6.6.9
   2-Demethylmenaquinol 8 + H+ + Trimethylamine N-oxide -> 2-Demethylmenaquinone 8 + H2O + trimethylamine  (cytosol)
   Genes: (g.1842.peg.2780 or g.1842.peg.443) and unknown gene and (g.1842.peg.2542 or g.1842.peg.82)